Unconfirmed_Organism:___SEED_model (rprops/Ramlibacter--CW): Peptidoglycan biosynthesis
Organism: an organism or community that the file does not name
4 reactions and 4 genes.
The model file names no subsystems; reactions are grouped by the subsystem or pathway that their identifiers have in BiGG, VMH, KEGG or MetaCyc, so a group may be only a fragment of its pathway.

1. UDP N acetyl D glucosamine undecaprenyl diphospho N acetylmuramoyl L alanyl gamma D glutamyl meso 2 6 diaminopimeloyl D alanyl D alanine 4 beta N acetylglucosaminlytransferase (rxn03408_c0), EC 2.4.1.227
   UDP-N-acetylglucosamine + Undecaprenyl-diphospho-N-acetylmuramoyl-L-alanyl-D-glutamyl-meso-2-6-diaminopimeloyl-D-alanyl-D-alanine <-> UDP + Undecaprenyl-diphospho-N-acetylmuramoyl--N-acetylglucosamine-L-ala-D-glu-meso-2-6-diaminopimeloyl-D-ala-D-ala  (cytosol_0)
   Genes: Ga0182890_12361 or Ga0182890_110153

2. UDP N acetylmuramoyl L alanyl D glutamate L lysine gamma ligase ADP forming (rxn02009_c0), EC 6.3.2.7
   ATP + L-Lysine + UDP-N-acetylmuramoyl-L-alanyl-D-glutamate <-> ADP + Phosphate + H+ + UDP-N-acetylmuramoyl-L-alanyl-D-glutamyl-L-lysine  (cytosol_0)
   Genes: Ga0182890_109139

3. UDP N acetyl D glucosamine N acetyl alpha D muramyloyl L Ala gamma D Glu L Lys D Ala D Ala diphosphoundecaprenol 4 beta N acetylglucosaminlytransferase (rxn03933_c0), EC 2.4.1.227
   UDP-N-acetylglucosamine + MurAc(oyl-L-Ala-D-gamma-Glu-L-Lys-D-Ala-D-Ala)-diphospho- undecaprenol <-> UDP + Undecaprenyl-diphospho-N-acetylmuramoyl-(N-acetylglucosamine)-L-alanyl-gamma-D-glutamyl-L-lysyl-D-alanyl-D-alanine  (cytosol_0)
   Genes: Ga0182890_12361 or Ga0182890_110153

4. Undecaprenyl-diphosphate phosphohydrolase (rxn03901_c0), EC 3.6.1.27
   H2O + Bactoprenyl diphosphate -> Phosphate + 2 H+ + Undecaprenylphosphate  (cytosol_0)
   Genes: Ga0182890_12014